A KEGG organism pathway
Organism: Pseudomonas monteilii SB3101 (Prokaryotes > Bacteria > other Gammaproteobacteria > Pseudomonas)
Genes are placed on KEGG's reference pathway by orthology. The organism may not use every step.

Reaction sequence 1 (genes listed for only part of it)
(1) D-Glucose 1-phosphate => ADP-glucose. Reaction R00948. No gene is listed for this step.
(2) ADP-glucose => Amylose. ADP-glucose + Amylose <=> ADP + Amylose (R02421, EC 2.4.1.21). Catalysed by starch synthase: X970_16120.
(3) Amylose <=> Starch (R02110, EC 2.4.1.18). Catalysed by 1,4-alpha-glucan branching enzyme: X970_16160.
(4) Starch => Maltodextrin. Starch + n H2O <=> (n+1) Maltodextrin (R11261, EC 3.2.1.68). Catalysed by isoamylase: X970_16145.
(5) Maltodextrin <=> 1-alpha-D-[(1->4)-alpha-D-Glucosyl](n-1)-alpha-D-glucopyranoside (R01824, EC 5.4.99.15). Catalysed by (1->4)-alpha-D-glucan 1-alpha-D-glucosylmutase: X970_16135.
(6) 1-alpha-D-[(1->4)-alpha-D-Glucosyl](n-1)-alpha-D-glucopyranoside => alpha,alpha-Trehalose. 1-alpha-D-[(1->4)-alpha-D-Glucosyl](n-1)-alpha-D-glucopyranoside + H2O <=> alpha,alpha-Trehalose + Maltodextrin (R11256, EC 3.2.1.141). Catalysed by maltooligosyltrehalose trehalohydrolase: X970_16125.

Reaction sequence 2
(1) Starch => D-Glucose 1-phosphate. Starch + Orthophosphate <=> Amylose + D-Glucose 1-phosphate (R02111, EC 2.4.1.1). Catalysed by glycogen phosphorylase: X970_23765; 4-alpha-glucanotransferase: X970_16130.
(2) D-Glucose 1-phosphate <=> D-Glucose 6-phosphate (R08639, EC 5.4.2.2). Catalysed by phosphoglucomutase: X970_14405; phosphomannomutase / phosphoglucomutase: X970_04990, X970_25025.

Further reactions
D-Glucose 1-phosphate => UDP-glucose. UTP + D-Glucose 1-phosphate <=> Diphosphate + UDP-glucose (R00289, EC 2.7.7.9). Catalysed by UTP--glucose-1-phosphate uridylyltransferase: X970_15575.
D-Glucose => D-Glucose 6-phosphate. ATP + D-Glucose <=> ADP + D-Glucose 6-phosphate (R00299, EC 2.7.1.2). Catalysed by glucokinase: X970_03395.
D-Glucose 6-phosphate <=> D-Fructose 6-phosphate (R00771, EC 5.3.1.9). Catalysed by glucose-6-phosphate isomerase: X970_22060.
alpha-Maltose 1-phosphate => Amylose. alpha-Maltose 1-phosphate + Amylose(n) <=> Orthophosphate + Amylose(n+2) (R09994, EC 2.4.99.16). Catalysed by starch synthase (maltosyl-transferring): X970_16170.
Cellobiose => D-Glucose. Cellobiose + H2O <=> 2 D-Glucose (R00306, EC 3.2.1.21). Catalysed by beta-glucosidase: X970_20545.
Cellodextrin => Cellobiose + D-Glucose. Cellodextrin + (n-2) H2O <=> (n-2) D-Glucose + Cellobiose (R02887, EC 3.2.1.21). Catalysed by beta-glucosidase: X970_20545.
Starch <=> Dextrin + Maltose (R02112, EC 3.2.1.1). Catalysed by maltose alpha-D-glucosyltransferase / alpha-amylase: X970_16165.
Maltose <=> alpha,alpha-Trehalose (R01557, EC 5.4.99.16). Catalysed by maltose alpha-D-glucosyltransferase / alpha-amylase: X970_16165.
Maltose => D-Glucose + Amylose. Amylose + n D-Glucose <=> n Maltose (R05196, EC 2.4.1.25). Catalysed by 4-alpha-glucanotransferase: X970_16130.
Maltodextrin => Maltose. Maltodextrin + H2O <=> Maltose (R11262, EC 3.2.1.1). Catalysed by maltose alpha-D-glucosyltransferase / alpha-amylase: X970_16165.
beta-D-Glucoside => D-Glucose. beta-D-Glucoside + H2O <=> D-Glucose + ROH (R03527, EC 3.2.1.21). Catalysed by beta-glucosidase: X970_20545.

The pathway described above: Starch and sucrose metabolism - Pseudomonas monteilii SB3101
KEGG pathway pmot00500
Class: Metabolism > Carbohydrate metabolism
